One subsystem of SRR9222322.asm1 (Gibbons-Lab/2021_microbiome_course_data), a genome-scale metabolic model of an organism or community that the file does not name: 12 reactions and 19 genes.
The model file names no subsystems; reactions are grouped by the subsystem or pathway that their identifiers have in BiGG, VMH, KEGG or MetaCyc, so a group may be only a fragment of its pathway.

reaction | equation | compartment | EC | gene rule | PMID
ATP synthase (four protons for one ATP) (periplasm) | ADP [cytosol] + 4 H+ [periplasm] + Phosphate [cytosol] ⇌ ATP [cytosol] + H2O [cytosol] + 3 H+ [cytosol] | several | 3.6.3.14 | (k141_15_2 and k141_54_76 and k141_54_77 and k141_54_78) or (k141_54_75 and k141_54_76 and k141_54_77 and k141_54_78) | -
Calcium transport via ABC system | ATP [cytosol] + Calcium [extracellular space] + H2O [cytosol] → ADP [cytosol] + Calcium [cytosol] + H+ [cytosol] + Phosphate [cytosol] | several | 3.6.3.8 | k141_83_101 or k141_83_27 | -
Cytochrome oxidase bd (ubiquinol-8: 2 protons) | 2 H+ [cytosol] + 0.5 O2 [cytosol] + Ubiquinol-8 [cytosol] → H2O [cytosol] + 2 H+ [extracellular space] + Ubiquinone-8 [cytosol] | several | - | k141_74_12 | -
NADH dehydrogenase (ubiquinone-8 & 3 protons) (periplasm) | 4 H+ [cytosol] + NADH [cytosol] + Ubiquinone-8 [cytosol] → 3 H+ [periplasm] + NAD+ [cytosol] + Ubiquinol-8 [cytosol] | several | 1.6.5.3 | k141_57_64 | -
Polyphosphate kinase | ATP + Phosphate → ADP + Diphosphate | cytosol | - | k141_57_18 | -
Polyphosphate kinase | ATP + Diphosphate → ADP + Inorganic triphosphate | cytosol | - | k141_57_18 | -
Succinate dehyrdogenase | FADH2 + Ubiquinone-8 → FAD + Ubiquinol-8 | cytosol | - | k141_72_25 | -
Tetrathionate Dehydrogenase ubiquinone 8  periplasm | Ubiquinol-8 [cytosol] + Tetrathionate [periplasm] → 2 H+ [periplasm] + Ubiquinone-8 [cytosol] + 2 Thiosulfate [periplasm] | several | - | - | -
NAD(P) transhydrogenase | 2 H+ [extracellular space] + NADH [cytosol] + NADP+ [cytosol] → 2 H+ [cytosol] + NAD+ [cytosol] + NADPH [cytosol] | several | 1.6.1.1 | k141_73_23 | -
Thioredoxin reductase (NADPH) | H+ + NADPH + Oxidized thioredoxin → NADP+ + Reduced thioredoxin | cytosol | 1.6.4.5, 1.8.1.9 | k141_100_86 or k141_40_64 or k141_64_60 or k141_64_61 | -
Cytochrome oxidase bd (menaquinol-8: 2 protons) (periplasm) | 2 H+ [cytosol] + Menaquinol 8 [cytosol] + 0.5 O2 [cytosol] → H2O [cytosol] + 2 H+ [periplasm] + Menaquinone 8 [cytosol] | several | - | k141_100_61 and k141_30_72 | -
NADPH Quinone Reductase (Menaquinone-8) | H+ + Menaquinone 8 + NADPH → Menaquinol 8 + NADP+ | cytosol | - | k141_66_9 | -

Subsystem: Oxidative Phosphorylation